One subsystem of L_lactis_310 (DriesClose/Validation-PaRMMoSaHN), a genome-scale metabolic model of an organism or community that the file does not name: 4 reactions and 1 gene.

reaction | equation | compartment | EC | gene rule | PMID
rxn03391 | S-Adenosyl-L-methionine + 2-Hexaprenyl-6-methoxy-1,4-benzoquinone => H+ + S-Adenosyl-homocysteine + 2-Hexaprenyl-3-methyl-6-methoxy-1,4-benzoquinone | cytosol | 2.1.1.201 | MAHDIM_09405 | -
rxn03397_c0 | S-Adenosyl-L-methionine + 2-Octaprenyl-6-methoxy-1,4-benzoquinone => H+ + S-Adenosyl-homocysteine + 2-Octaprenyl-3-methyl-6-methoxy-1,4-benzoquinone | cytosol | 2.1.1.201 | MAHDIM_09405 | -
2-Octaprenyl-6-methoxy-benzoquinol methylase | S-Adenosyl-L-methionine + 2-Octaprenyl-6-methoxy-1,4-benzoquinol => H+ + S-Adenosyl-homocysteine + 2-Octaprenyl3-methyl-6-methoxy- 1,4-benzoquinol | cytosol | 2.1.1.201 | MAHDIM_09405 | -
R08774 | S-Adenosyl-L-methionine + 2-Polyprenyl-6-methoxy-1,4-benzoquinone => H+ + S-Adenosyl-homocysteine + 2-Polyprenyl-3-methyl-6-methoxy-1,4-benzoquinone | cytosol | 2.1.1.201 | MAHDIM_09405 | -

Subsystem: ubiquinol-9 biosynthesis (eukaryotic)